Path2Models BMID000000142648: D-Alanine metabolism
Organism: Fibrobacter succinogenes (strain ATCC 19169 / S85)
2 reactions and 2 genes.
The model assigns no subsystems; reactions are grouped by the KEGG pathway of their KEGG reaction, so a group may be only a fragment of its pathway. Arrows are two-way because the pipeline did not curate directions.

- H(+) + D-alanyl-D-alanine + ADP + phosphate <=> 2 D-alanine zwitterion + ATP in the intracellular. D-alanine:D-alanine ligase (ADP-forming) (EC 6.3.2.4), encoded by FSU_0447.
- D-alanine zwitterion <=> L-alanine zwitterion in the intracellular. alanine racemase (EC 5.1.1.1), encoded by FSU_0233.

Genes: FSU_0447, FSU_0233